Sinorhizobium_meliloti_1021_SEED_model (Unsaif/metabolic_modelling_advancements): Pentose phosphate pathway
Organism: Sinorhizobium meliloti 1021
20 reactions and 33 genes.
The model file names no subsystems; reactions are grouped by the subsystem or pathway that their identifiers have in BiGG, VMH, KEGG or MetaCyc, so a group may be only a fragment of its pathway.

1. 2-Deoxy-D-ribose 1-phosphate 1,5-phosphomutase (rxn01986_c0), EC 5.4.2.7
   deoxyribose 1 phosphate ⇌ deoxyribose 5 phosphate  (cytosol)
   Genes: smc04119

2. Deoxyribokinase (rxn01987_c0), EC 2.7.1.15
   deoxyribose 5 phosphate + ADP ⇌ ATP + Thyminose  (cytosol)
   Genes: smc04124

3. 2-Deoxy-D-ribose-5-phosphate acetaldehyde-lyase (rxn00784_c0), EC 4.1.2.4
   deoxyribose 5 phosphate ⇌ Glyceraldehyde3 phosphate + Acetaldehyde  (cytosol)
   Genes: smc02333 or smb21300

4. Sedoheptulose-7-phosphate:D-glyceraldehyde-3-phosphate (rxn01200_c0), EC 2.2.1.1
   Sedoheptulose7 phosphate + Glyceraldehyde3 phosphate ⇌ D Xylulose5 phosphate + ribose 5 phosphate  (cytosol)
   Genes: smc03978 or smb20200 or smc02342 or smc00269 or smc00270

5. ATP:D-ribose 5-phosphotransferase (rxn00772_c0), EC 2.7.1.15
   D Ribose + ATP ⇌ ADP + ribose 5 phosphate  (cytosol)
   Genes: smc01103

6. ATP:D-ribose-5-phosphate pyrophosphotransferase (rxn00770_c0), EC 2.7.6.1
   ATP + ribose 5 phosphate ⇌ AMP + PRPP  (cytosol)
   Genes: smc02686

7. D-Ribose-5-phosphate ketol-isomerase (rxn00777_c0), EC 5.3.1.6
   ribose 5 phosphate ⇌ D Ribulose5 phosphate  (cytosol)
   Genes: smc01613 or smb20371 or smc00152

8. D-Ribulose-5-phosphate 3-epimerase (rxn01116_c0), EC 5.1.3.1
   D Ribulose5 phosphate ⇌ D Xylulose5 phosphate  (cytosol)
   Genes: smc00511 or smb20195

9. D-Xylulose 5-phosphate D-glyceraldehyde-3-phosphate-lyase (rxn01187_c0), EC 4.1.2.9
   H + Phosphate + D Xylulose5 phosphate → Glyceraldehyde3 phosphate + Acetylphosphate + H2O  (cytosol)
   Genes: sma1084 or smc04146

10. Sedoheptulose-7-phosphate:D-glyceraldehyde-3-phosphate (rxn01333_c0), EC 2.2.1.2
   Sedoheptulose7 phosphate + Glyceraldehyde3 phosphate ⇌ D Erythrose4 phosphate + D fructose 6 phosphate  (cytosol)
   Genes: smc02495

11. 2-dehydro-3-deoxy-D-gluconate-6-phosphate (rxn03884_c0), EC 4.1.2.14
   2 Keto 3 deoxy 6 phosphogluconate ⇌ Glyceraldehyde3 phosphate + Pyruvate  (cytosol)
   Genes: smc02043 or smc03153

12. D-Ribose 1,5-phosphomutase (rxn00778_c0), EC 5.4.2.7
   Ribose 1 phosphate ⇌ ribose 5 phosphate  (cytosol)
   Genes: smc04119

13. beta-D-Glucose-6-phosphate:NADP+ 1-oxoreductase (rxn01975_c0), EC 1.1.1.49
   NADP + beta D Glucose 6 phosphate ⇌ H + 6 phospho D glucono 1 5 lactone + NADPH  (cytosol)
   Genes: smc03070

14. 6-Phospho-D-glucono-1,5-lactone lactonohydrolase (rxn01476_c0), EC 3.1.1.31
   H2O + 6 phospho D glucono 1 5 lactone → H + 6 Phospho D gluconate  (cytosol)
   Genes: smc03069

15. 6-Phospho-D-gluconate hydro-lyase (rxn01477_c0), EC 4.2.1.12
   6 Phospho D gluconate → H2O + 2 Keto 3 deoxy 6 phosphogluconate  (cytosol)
   Genes: smc03068 or sma0235

16. ATP:2-dehydro-3-deoxy-D-gluconate 6-phosphotransferase (rxn01123_c0), EC 2.7.1.45
   2 keto 3 deoxygluconate + ATP ⇌ 2 Keto 3 deoxy 6 phosphogluconate + ADP  (cytosol)
   Genes: smc01531

17. 6-Phospho-D-gluconate:NADP+ 2-oxidoreductase (decarboxylating) (rxn01115_c0), EC 1.1.1.44
   NADP + 6 Phospho D gluconate → CO2 + D Ribulose5 phosphate + NADPH  (cytosol)
   Genes: smc04262

18. ATP:D-Gluconate 6-phosphotransferase (rxn01275_c0), EC 2.7.1.12
   ATP + GLCN ⇌ 6 Phospho D gluconate + ADP  (cytosol)
   Genes: smb21119 or smb21355

19. D-Glucono-1,5-lactone lactonohydrolase (rxn01107_c0), EC 3.1.1.17
   H2O + Gluconolactone → H + GLCN  (cytosol)
   Genes: sma0196 or smb20453

20. D-gluconate hydro-lyase (rxn01121_c0), EC 4.2.1.39
   GLCN → 2 keto 3 deoxygluconate + H2O  (cytosol)
   Genes: sma0064 or smb20510

Genes: smc03978, smb20200, smc02342, smc00269, smc00270, smc02495, smc00511, smb20195, smc04119, smc03070, smc03068, sma0235, smc01103, smc02043, smc03153, sma0196, smb20453, smc04124, smc01531, sma0064, smb20510, sma1084, smc04146, smc02686, smc01613, smb20371, smc00152, smc02333, smb21300, smc04262, smb21119, smb21355, smc03069